One subsystem of AGORA2 Eubacterium rectale M104 1, a genome-scale metabolic model of Eubacterium rectale M104 1, version 2.01: 10 reactions and 9 genes.

reaction | equation | compartment | EC | gene rule | PMID
3,4-Dihydroxy-2-butanone-4-phosphate synthase | D-ribulose 5-phosphate(2-) → 3,4-dihydroxy-2-butanone 4-phosphate + Formate + H+ | cytosol | 4.1.99.12 | 657317.3.1962_6.peg | -
riboflavin synthase | 4-(1-D-Ribitylamino)-5-aminouracil + 3,4-dihydroxy-2-butanone 4-phosphate → 6,7-Dimethyl-8-(1-D-ribityl)lumazine + 2 H2O + phosphate | cytosol | 2.5.1.9 | 657317.3.1961_8.peg | -
riboflavin synthase | 2 6,7-Dimethyl-8-(1-D-ribityl)lumazine → 4-(1-D-Ribitylamino)-5-aminouracil + Riboflavin | cytosol | 2.5.1.9 | 657317.3.1963_10.peg | -
Riboflavin Kinase | ATP + Riboflavin → ADP + FMN + H+ | cytosol | 2.7.1.26 | 657317.3.231_17_19.peg | -
FMN Adenylyltransferase | ATP + FMN + H+ → FAD + Diphosphate | cytosol | 2.7.7.2 | 657317.3.231_17_19.peg | -
diaminohydroxyphosphoribosylaminopryrimidine deaminase (25drapp) | 2,5-Diamino-6-(ribosylamino)-4-(3H)-pyrimidinone 5-phosphate + H2O + H+ → 5-Amino-6-(5-phosphoribosylamino)uracil + Ammonium | cytosol | 3.5.4.26 | 657317.3.1964_2_5.peg | -
5-amino-6-(5-phosphoribosylamino)uracil reductase | 5-Amino-6-(5-phosphoribosylamino)uracil + H+ + NADPH → 5-Amino-6-(5-phosphoribitylamino)uracil + NADP+ | cytosol | 1.1.1.193 | 657317.3.1964_2_5.peg | -
GTP cyclohydrolase II | GTP + 3 H2O → 2,5-Diamino-6-hydroxy-4-(5-phosphoribosylamino)-pyrimidine + Formate + 2 H+ + Diphosphate | cytosol | 3.5.4.25 | 657317.3.1962_6.peg | -
diaminohydroxyphosphoribosylaminopyrimidine deaminase | 2,5-Diamino-6-hydroxy-4-(5-phosphoribosylamino)-pyrimidine + H2O + H+ → 5-Amino-6-(5-phosphoribosylamino)uracil + Ammonium | cytosol | 3.5.4.26 | 657317.3.peg.1964 | -
GTP diphosphokinase | ATP + GTP → AMP + Guanosine 3-diphosphate 5-triphosphate + H+ | cytosol | 2.7.6.5 | 657317.3.peg.1495 or 657317.3.peg.1785 or 657317.3.peg.2713 | -

Subsystem: Vitamin B2 metabolism